Platelet glycoprotein 4 (gene CD36, UniProt P16671, HMDBP02136, locus 7q11.2); also called CD36 antigen, FAT, Fatty acid translocase, GPIIIB, GPIV, Glycoprotein IIIb, Leukocyte differentiation antigen CD36, PAS IV, PAS-4 protein, Platelet collagen receptor, Platelet glycoprotein IV, Thrombospondin receptor (part 8 of 36)

Organism: Homo sapiens

Associated metabolites:
TG(18:0/22:2(13Z,16Z)/22:2(13Z,16Z)) (PMID 22753953); TG(18:0/22:2(13Z,16Z)/22:4(7Z,10Z,13Z,16Z)) (PMID 22753953); TG(18:0/22:2(13Z,16Z)/22:5(4Z,7Z,10Z,13Z,16Z)) (PMID 22753953); TG(18:0/22:2(13Z,16Z)/18:3(9Z,12Z,15Z)) (PMID 22753953); TG(18:0/22:2(13Z,16Z)/18:4(6Z,9Z,12Z,15Z)) (PMID 22753953); TG(18:0/22:2(13Z,16Z)/20:4(8Z,11Z,14Z,17Z)) (PMID 22753953); TG(18:0/22:2(13Z,16Z)/20:5(5Z,8Z,11Z,14Z,17Z)) (PMID 22753953); TG(18:0/22:2(13Z,16Z)/22:5(7Z,10Z,13Z,16Z,19Z)) (PMID 22753953); TG(18:0/22:2(13Z,16Z)/22:6(4Z,7Z,10Z,13Z,16Z,19Z)) (PMID 22753953); TG(18:0/22:2(13Z,16Z)/O-18:0) (PMID 22753953); TG(18:0/22:4(7Z,10Z,13Z,16Z)/18:0) (PMID 22753953); TG(18:0/22:4(7Z,10Z,13Z,16Z)/20:0) (PMID 22753953); TG(18:0/22:4(7Z,10Z,13Z,16Z)/22:0) (PMID 22753953); TG(18:0/22:4(7Z,10Z,13Z,16Z)/24:0) (PMID 22753953); TG(18:0/22:4(7Z,10Z,13Z,16Z)/14:1(9Z)) (PMID 22753953); TG(18:0/22:4(7Z,10Z,13Z,16Z)/16:1(9Z)) (PMID 22753953); TG(18:0/22:4(7Z,10Z,13Z,16Z)/18:1(11Z)) (PMID 22753953); TG(18:0/22:4(7Z,10Z,13Z,16Z)/18:1(9Z)) (PMID 22753953); TG(18:0/22:4(7Z,10Z,13Z,16Z)/20:1(11Z)) (PMID 22753953); TG(18:0/22:4(7Z,10Z,13Z,16Z)/20:3(5Z,8Z,11Z)) (PMID 22753953); TG(18:0/22:4(7Z,10Z,13Z,16Z)/22:1(13Z)) (PMID 22753953); TG(18:0/22:4(7Z,10Z,13Z,16Z)/24:1(15Z)) (PMID 22753953); TG(18:0/22:4(7Z,10Z,13Z,16Z)/18:2(9Z,12Z)) (PMID 22753953); TG(18:0/22:4(7Z,10Z,13Z,16Z)/18:3(6Z,9Z,12Z)) (PMID 22753953); TG(18:0/22:4(7Z,10Z,13Z,16Z)/20:2n6) (PMID 22753953); TG(18:0/22:4(7Z,10Z,13Z,16Z)/20:3n6) (PMID 22753953); TG(18:0/22:4(7Z,10Z,13Z,16Z)/20:4(5Z,8Z,11Z,14Z)) (PMID 22753953); TG(18:0/22:4(7Z,10Z,13Z,16Z)/22:2(13Z,16Z)) (PMID 22753953); TG(18:0/22:4(7Z,10Z,13Z,16Z)/22:4(7Z,10Z,13Z,16Z)) (PMID 22753953); TG(18:0/22:4(7Z,10Z,13Z,16Z)/22:5(4Z,7Z,10Z,13Z,16Z)) (PMID 22753953); TG(18:0/22:4(7Z,10Z,13Z,16Z)/18:3(9Z,12Z,15Z)) (PMID 22753953); TG(18:0/22:4(7Z,10Z,13Z,16Z)/18:4(6Z,9Z,12Z,15Z)) (PMID 22753953); TG(18:0/22:4(7Z,10Z,13Z,16Z)/20:4(8Z,11Z,14Z,17Z)) (PMID 22753953); TG(18:0/22:4(7Z,10Z,13Z,16Z)/20:5(5Z,8Z,11Z,14Z,17Z)) (PMID 22753953); TG(18:0/22:4(7Z,10Z,13Z,16Z)/22:5(7Z,10Z,13Z,16Z,19Z)) (PMID 22753953); TG(18:0/22:4(7Z,10Z,13Z,16Z)/22:6(4Z,7Z,10Z,13Z,16Z,19Z)) (PMID 22753953); TG(18:0/22:4(7Z,10Z,13Z,16Z)/O-18:0) (PMID 22753953); TG(18:0/22:5(4Z,7Z,10Z,13Z,16Z)/18:0) (PMID 22753953); TG(18:0/22:5(4Z,7Z,10Z,13Z,16Z)/20:0) (PMID 22753953); TG(18:0/22:5(4Z,7Z,10Z,13Z,16Z)/22:0) (PMID 22753953); TG(18:0/22:5(4Z,7Z,10Z,13Z,16Z)/24:0) (PMID 22753953); TG(18:0/22:5(4Z,7Z,10Z,13Z,16Z)/14:1(9Z)) (PMID 22753953); TG(18:0/22:5(4Z,7Z,10Z,13Z,16Z)/16:1(9Z)) (PMID 22753953); TG(18:0/22:5(4Z,7Z,10Z,13Z,16Z)/18:1(11Z)) (PMID 22753953); TG(18:0/22:5(4Z,7Z,10Z,13Z,16Z)/18:1(9Z)) (PMID 22753953); TG(18:0/22:5(4Z,7Z,10Z,13Z,16Z)/20:1(11Z)) (PMID 22753953); TG(18:0/22:5(4Z,7Z,10Z,13Z,16Z)/20:3(5Z,8Z,11Z)) (PMID 22753953); TG(18:0/22:5(4Z,7Z,10Z,13Z,16Z)/22:1(13Z)) (PMID 22753953); TG(18:0/22:5(4Z,7Z,10Z,13Z,16Z)/24:1(15Z)) (PMID 22753953); TG(18:0/22:5(4Z,7Z,10Z,13Z,16Z)/18:2(9Z,12Z)) (PMID 22753953); TG(18:0/22:5(4Z,7Z,10Z,13Z,16Z)/18:3(6Z,9Z,12Z)) (PMID 22753953); TG(18:0/22:5(4Z,7Z,10Z,13Z,16Z)/20:2n6) (PMID 22753953); TG(18:0/22:5(4Z,7Z,10Z,13Z,16Z)/20:3n6) (PMID 22753953); TG(18:0/22:5(4Z,7Z,10Z,13Z,16Z)/20:4(5Z,8Z,11Z,14Z)) (PMID 22753953); TG(18:0/22:5(4Z,7Z,10Z,13Z,16Z)/22:2(13Z,16Z)) (PMID 22753953); TG(18:0/22:5(4Z,7Z,10Z,13Z,16Z)/22:4(7Z,10Z,13Z,16Z)) (PMID 22753953); TG(18:0/22:5(4Z,7Z,10Z,13Z,16Z)/22:5(4Z,7Z,10Z,13Z,16Z)) (PMID 22753953); TG(18:0/22:5(4Z,7Z,10Z,13Z,16Z)/18:3(9Z,12Z,15Z)) (PMID 22753953); TG(18:0/22:5(4Z,7Z,10Z,13Z,16Z)/18:4(6Z,9Z,12Z,15Z)) (PMID 22753953); TG(18:0/22:5(4Z,7Z,10Z,13Z,16Z)/20:4(8Z,11Z,14Z,17Z)) (PMID 22753953); TG(18:0/22:5(4Z,7Z,10Z,13Z,16Z)/20:5(5Z,8Z,11Z,14Z,17Z)) (PMID 22753953); TG(18:0/22:5(4Z,7Z,10Z,13Z,16Z)/22:5(7Z,10Z,13Z,16Z,19Z)) (PMID 22753953); TG(18:0/22:5(4Z,7Z,10Z,13Z,16Z)/22:6(4Z,7Z,10Z,13Z,16Z,19Z)) (PMID 22753953); TG(18:0/22:5(4Z,7Z,10Z,13Z,16Z)/O-18:0) (PMID 22753953); TG(18:0/18:3(9Z,12Z,15Z)/18:0) (PMID 22753953); TG(18:0/18:3(9Z,12Z,15Z)/20:0) (PMID 22753953); TG(18:0/18:3(9Z,12Z,15Z)/22:0) (PMID 22753953); TG(18:0/18:3(9Z,12Z,15Z)/24:0) (PMID 22753953); TG(18:0/18:3(9Z,12Z,15Z)/14:1(9Z)) (PMID 22753953); TG(18:0/18:3(9Z,12Z,15Z)/16:1(9Z)) (PMID 22753953); TG(18:0/18:3(9Z,12Z,15Z)/18:1(11Z)) (PMID 22753953); TG(18:0/18:3(9Z,12Z,15Z)/18:1(9Z)) (PMID 22753953); TG(18:0/18:3(9Z,12Z,15Z)/20:1(11Z)) (PMID 22753953); TG(18:0/18:3(9Z,12Z,15Z)/20:3(5Z,8Z,11Z)) (PMID 22753953); TG(18:0/18:3(9Z,12Z,15Z)/22:1(13Z)) (PMID 22753953); TG(18:0/18:3(9Z,12Z,15Z)/24:1(15Z)) (PMID 22753953); TG(18:0/18:3(9Z,12Z,15Z)/18:2(9Z,12Z)) (PMID 22753953); TG(18:0/18:3(9Z,12Z,15Z)/18:3(6Z,9Z,12Z)) (PMID 22753953); TG(18:0/18:3(9Z,12Z,15Z)/20:2n6) (PMID 22753953); TG(18:0/18:3(9Z,12Z,15Z)/20:3n6) (PMID 22753953); TG(18:0/18:3(9Z,12Z,15Z)/20:4(5Z,8Z,11Z,14Z)) (PMID 22753953); TG(18:0/18:3(9Z,12Z,15Z)/22:2(13Z,16Z)) (PMID 22753953); TG(18:0/18:3(9Z,12Z,15Z)/22:4(7Z,10Z,13Z,16Z)) (PMID 22753953); TG(18:0/18:3(9Z,12Z,15Z)/22:5(4Z,7Z,10Z,13Z,16Z)) (PMID 22753953); TG(18:0/18:3(9Z,12Z,15Z)/18:3(9Z,12Z,15Z)) (PMID 22753953); TG(18:0/18:3(9Z,12Z,15Z)/18:4(6Z,9Z,12Z,15Z)) (PMID 22753953); TG(18:0/18:3(9Z,12Z,15Z)/20:4(8Z,11Z,14Z,17Z)) (PMID 22753953); TG(18:0/18:3(9Z,12Z,15Z)/20:5(5Z,8Z,11Z,14Z,17Z)) (PMID 22753953); TG(18:0/18:3(9Z,12Z,15Z)/22:5(7Z,10Z,13Z,16Z,19Z)) (PMID 22753953); TG(18:0/18:3(9Z,12Z,15Z)/22:6(4Z,7Z,10Z,13Z,16Z,19Z)) (PMID 22753953); TG(18:0/18:3(9Z,12Z,15Z)/O-18:0) (PMID 22753953); TG(18:0/18:4(6Z,9Z,12Z,15Z)/18:0) (PMID 22753953); TG(18:0/18:4(6Z,9Z,12Z,15Z)/20:0) (PMID 22753953); TG(18:0/18:4(6Z,9Z,12Z,15Z)/22:0) (PMID 22753953); TG(18:0/18:4(6Z,9Z,12Z,15Z)/24:0) (PMID 22753953); TG(18:0/18:4(6Z,9Z,12Z,15Z)/14:1(9Z)) (PMID 22753953); TG(18:0/18:4(6Z,9Z,12Z,15Z)/16:1(9Z)) (PMID 22753953); TG(18:0/18:4(6Z,9Z,12Z,15Z)/18:1(11Z)) (PMID 22753953); TG(18:0/18:4(6Z,9Z,12Z,15Z)/18:1(9Z)) (PMID 22753953); TG(18:0/18:4(6Z,9Z,12Z,15Z)/20:1(11Z)) (PMID 22753953); TG(18:0/18:4(6Z,9Z,12Z,15Z)/20:3(5Z,8Z,11Z)) (PMID 22753953); TG(18:0/18:4(6Z,9Z,12Z,15Z)/22:1(13Z)) (PMID 22753953); TG(18:0/18:4(6Z,9Z,12Z,15Z)/24:1(15Z)) (PMID 22753953); TG(18:0/18:4(6Z,9Z,12Z,15Z)/18:2(9Z,12Z)) (PMID 22753953); TG(18:0/18:4(6Z,9Z,12Z,15Z)/18:3(6Z,9Z,12Z)) (PMID 22753953); TG(18:0/18:4(6Z,9Z,12Z,15Z)/20:2n6) (PMID 22753953); TG(18:0/18:4(6Z,9Z,12Z,15Z)/20:3n6) (PMID 22753953); TG(18:0/18:4(6Z,9Z,12Z,15Z)/20:4(5Z,8Z,11Z,14Z)) (PMID 22753953); TG(18:0/18:4(6Z,9Z,12Z,15Z)/22:2(13Z,16Z)) (PMID 22753953); TG(18:0/18:4(6Z,9Z,12Z,15Z)/22:4(7Z,10Z,13Z,16Z)) (PMID 22753953); TG(18:0/18:4(6Z,9Z,12Z,15Z)/22:5(4Z,7Z,10Z,13Z,16Z)) (PMID 22753953); TG(18:0/18:4(6Z,9Z,12Z,15Z)/18:3(9Z,12Z,15Z)) (PMID 22753953); TG(18:0/18:4(6Z,9Z,12Z,15Z)/18:4(6Z,9Z,12Z,15Z)) (PMID 22753953); TG(18:0/18:4(6Z,9Z,12Z,15Z)/20:4(8Z,11Z,14Z,17Z)) (PMID 22753953); TG(18:0/18:4(6Z,9Z,12Z,15Z)/20:5(5Z,8Z,11Z,14Z,17Z)) (PMID 22753953); TG(18:0/18:4(6Z,9Z,12Z,15Z)/22:5(7Z,10Z,13Z,16Z,19Z)) (PMID 22753953); TG(18:0/18:4(6Z,9Z,12Z,15Z)/22:6(4Z,7Z,10Z,13Z,16Z,19Z)) (PMID 22753953); TG(18:0/18:4(6Z,9Z,12Z,15Z)/O-18:0) (PMID 22753953); TG(18:0/20:4(8Z,11Z,14Z,17Z)/18:0) (PMID 22753953); TG(18:0/20:4(8Z,11Z,14Z,17Z)/20:0) (PMID 22753953); TG(18:0/20:4(8Z,11Z,14Z,17Z)/22:0) (PMID 22753953); TG(18:0/20:4(8Z,11Z,14Z,17Z)/24:0) (PMID 22753953); TG(18:0/20:4(8Z,11Z,14Z,17Z)/14:1(9Z)) (PMID 22753953); TG(18:0/20:4(8Z,11Z,14Z,17Z)/16:1(9Z)) (PMID 22753953); TG(18:0/20:4(8Z,11Z,14Z,17Z)/18:1(11Z)) (PMID 22753953); TG(18:0/20:4(8Z,11Z,14Z,17Z)/18:1(9Z)) (PMID 22753953); TG(18:0/20:4(8Z,11Z,14Z,17Z)/20:1(11Z)) (PMID 22753953); TG(18:0/20:4(8Z,11Z,14Z,17Z)/20:3(5Z,8Z,11Z)) (PMID 22753953); TG(18:0/20:4(8Z,11Z,14Z,17Z)/22:1(13Z)) (PMID 22753953); TG(18:0/20:4(8Z,11Z,14Z,17Z)/24:1(15Z)) (PMID 22753953); TG(18:0/20:4(8Z,11Z,14Z,17Z)/18:2(9Z,12Z)) (PMID 22753953); TG(18:0/20:4(8Z,11Z,14Z,17Z)/18:3(6Z,9Z,12Z)) (PMID 22753953); TG(18:0/20:4(8Z,11Z,14Z,17Z)/20:2n6) (PMID 22753953); TG(18:0/20:4(8Z,11Z,14Z,17Z)/20:3n6) (PMID 22753953); TG(18:0/20:4(8Z,11Z,14Z,17Z)/20:4(5Z,8Z,11Z,14Z)) (PMID 22753953); TG(18:0/20:4(8Z,11Z,14Z,17Z)/22:2(13Z,16Z)) (PMID 22753953); TG(18:0/20:4(8Z,11Z,14Z,17Z)/22:4(7Z,10Z,13Z,16Z)) (PMID 22753953); TG(18:0/20:4(8Z,11Z,14Z,17Z)/22:5(4Z,7Z,10Z,13Z,16Z)) (PMID 22753953); TG(18:0/20:4(8Z,11Z,14Z,17Z)/18:3(9Z,12Z,15Z)) (PMID 22753953); TG(18:0/20:4(8Z,11Z,14Z,17Z)/18:4(6Z,9Z,12Z,15Z)) (PMID 22753953); TG(18:0/20:4(8Z,11Z,14Z,17Z)/20:4(8Z,11Z,14Z,17Z)) (PMID 22753953); TG(18:0/20:4(8Z,11Z,14Z,17Z)/20:5(5Z,8Z,11Z,14Z,17Z)) (PMID 22753953); TG(18:0/20:4(8Z,11Z,14Z,17Z)/22:5(7Z,10Z,13Z,16Z,19Z)) (PMID 22753953); TG(18:0/20:4(8Z,11Z,14Z,17Z)/22:6(4Z,7Z,10Z,13Z,16Z,19Z)) (PMID 22753953); TG(18:0/20:4(8Z,11Z,14Z,17Z)/O-18:0) (PMID 22753953); TG(18:0/20:5(5Z,8Z,11Z,14Z,17Z)/18:0) (PMID 22753953); TG(18:0/20:5(5Z,8Z,11Z,14Z,17Z)/20:0) (PMID 22753953); TG(18:0/20:5(5Z,8Z,11Z,14Z,17Z)/22:0) (PMID 22753953); TG(18:0/20:5(5Z,8Z,11Z,14Z,17Z)/24:0) (PMID 22753953); TG(18:0/20:5(5Z,8Z,11Z,14Z,17Z)/14:1(9Z)) (PMID 22753953); TG(18:0/20:5(5Z,8Z,11Z,14Z,17Z)/16:1(9Z)) (PMID 22753953); TG(18:0/20:5(5Z,8Z,11Z,14Z,17Z)/18:1(11Z)) (PMID 22753953); TG(18:0/20:5(5Z,8Z,11Z,14Z,17Z)/18:1(9Z)) (PMID 22753953); TG(18:0/20:5(5Z,8Z,11Z,14Z,17Z)/20:1(11Z)) (PMID 22753953); TG(18:0/20:5(5Z,8Z,11Z,14Z,17Z)/20:3(5Z,8Z,11Z)) (PMID 22753953); TG(18:0/20:5(5Z,8Z,11Z,14Z,17Z)/22:1(13Z)) (PMID 22753953); TG(18:0/20:5(5Z,8Z,11Z,14Z,17Z)/24:1(15Z)) (PMID 22753953); TG(18:0/20:5(5Z,8Z,11Z,14Z,17Z)/18:2(9Z,12Z)) (PMID 22753953); TG(18:0/20:5(5Z,8Z,11Z,14Z,17Z)/18:3(6Z,9Z,12Z)) (PMID 22753953); TG(18:0/20:5(5Z,8Z,11Z,14Z,17Z)/20:2n6) (PMID 22753953); TG(18:0/20:5(5Z,8Z,11Z,14Z,17Z)/20:3n6) (PMID 22753953); TG(18:0/20:5(5Z,8Z,11Z,14Z,17Z)/20:4(5Z,8Z,11Z,14Z)) (PMID 22753953); TG(18:0/20:5(5Z,8Z,11Z,14Z,17Z)/22:2(13Z,16Z)) (PMID 22753953); TG(18:0/20:5(5Z,8Z,11Z,14Z,17Z)/22:4(7Z,10Z,13Z,16Z)) (PMID 22753953); TG(18:0/20:5(5Z,8Z,11Z,14Z,17Z)/22:5(4Z,7Z,10Z,13Z,16Z)) (PMID 22753953); TG(18:0/20:5(5Z,8Z,11Z,14Z,17Z)/18:3(9Z,12Z,15Z)) (PMID 22753953); TG(18:0/20:5(5Z,8Z,11Z,14Z,17Z)/18:4(6Z,9Z,12Z,15Z)) (PMID 22753953); TG(18:0/20:5(5Z,8Z,11Z,14Z,17Z)/20:4(8Z,11Z,14Z,17Z)) (PMID 22753953); TG(18:0/20:5(5Z,8Z,11Z,14Z,17Z)/20:5(5Z,8Z,11Z,14Z,17Z)) (PMID 22753953); TG(18:0/20:5(5Z,8Z,11Z,14Z,17Z)/22:5(7Z,10Z,13Z,16Z,19Z)) (PMID 22753953); TG(18:0/20:5(5Z,8Z,11Z,14Z,17Z)/22:6(4Z,7Z,10Z,13Z,16Z,19Z)) (PMID 22753953); TG(18:0/20:5(5Z,8Z,11Z,14Z,17Z)/O-18:0) (PMID 22753953); TG(18:0/22:5(7Z,10Z,13Z,16Z,19Z)/18:0) (PMID 22753953); TG(18:0/22:5(7Z,10Z,13Z,16Z,19Z)/20:0) (PMID 22753953); TG(18:0/22:5(7Z,10Z,13Z,16Z,19Z)/22:0) (PMID 22753953); TG(18:0/22:5(7Z,10Z,13Z,16Z,19Z)/24:0) (PMID 22753953); TG(18:0/22:5(7Z,10Z,13Z,16Z,19Z)/14:1(9Z)) (PMID 22753953); TG(18:0/22:5(7Z,10Z,13Z,16Z,19Z)/16:1(9Z)) (PMID 22753953); TG(18:0/22:5(7Z,10Z,13Z,16Z,19Z)/18:1(11Z)) (PMID 22753953); TG(18:0/22:5(7Z,10Z,13Z,16Z,19Z)/18:1(9Z)) (PMID 22753953); TG(18:0/22:5(7Z,10Z,13Z,16Z,19Z)/20:1(11Z)) (PMID 22753953); TG(18:0/22:5(7Z,10Z,13Z,16Z,19Z)/20:3(5Z,8Z,11Z)) (PMID 22753953); TG(18:0/22:5(7Z,10Z,13Z,16Z,19Z)/22:1(13Z)) (PMID 22753953); TG(18:0/22:5(7Z,10Z,13Z,16Z,19Z)/24:1(15Z)) (PMID 22753953); TG(18:0/22:5(7Z,10Z,13Z,16Z,19Z)/18:2(9Z,12Z)) (PMID 22753953); TG(18:0/22:5(7Z,10Z,13Z,16Z,19Z)/18:3(6Z,9Z,12Z)) (PMID 22753953); TG(18:0/22:5(7Z,10Z,13Z,16Z,19Z)/20:2n6) (PMID 22753953); TG(18:0/22:5(7Z,10Z,13Z,16Z,19Z)/20:3n6) (PMID 22753953); TG(18:0/22:5(7Z,10Z,13Z,16Z,19Z)/20:4(5Z,8Z,11Z,14Z)) (PMID 22753953); TG(18:0/22:5(7Z,10Z,13Z,16Z,19Z)/22:2(13Z,16Z)) (PMID 22753953); TG(18:0/22:5(7Z,10Z,13Z,16Z,19Z)/22:4(7Z,10Z,13Z,16Z)) (PMID 22753953); TG(18:0/22:5(7Z,10Z,13Z,16Z,19Z)/22:5(4Z,7Z,10Z,13Z,16Z)) (PMID 22753953); TG(18:0/22:5(7Z,10Z,13Z,16Z,19Z)/18:3(9Z,12Z,15Z)) (PMID 22753953); TG(18:0/22:5(7Z,10Z,13Z,16Z,19Z)/18:4(6Z,9Z,12Z,15Z)) (PMID 22753953); TG(18:0/22:5(7Z,10Z,13Z,16Z,19Z)/20:4(8Z,11Z,14Z,17Z)) (PMID 22753953); TG(18:0/22:5(7Z,10Z,13Z,16Z,19Z)/20:5(5Z,8Z,11Z,14Z,17Z)) (PMID 22753953); TG(18:0/22:5(7Z,10Z,13Z,16Z,19Z)/22:5(7Z,10Z,13Z,16Z,19Z)) (PMID 22753953); TG(18:0/22:5(7Z,10Z,13Z,16Z,19Z)/22:6(4Z,7Z,10Z,13Z,16Z,19Z)) (PMID 22753953); TG(18:0/22:5(7Z,10Z,13Z,16Z,19Z)/O-18:0) (PMID 22753953); TG(18:0/22:6(4Z,7Z,10Z,13Z,16Z,19Z)/18:0) (PMID 22753953); TG(18:0/22:6(4Z,7Z,10Z,13Z,16Z,19Z)/20:0) (PMID 22753953); TG(18:0/22:6(4Z,7Z,10Z,13Z,16Z,19Z)/22:0) (PMID 22753953); TG(18:0/22:6(4Z,7Z,10Z,13Z,16Z,19Z)/24:0) (PMID 22753953); TG(18:0/22:6(4Z,7Z,10Z,13Z,16Z,19Z)/14:1(9Z)) (PMID 22753953); TG(18:0/22:6(4Z,7Z,10Z,13Z,16Z,19Z)/16:1(9Z)) (PMID 22753953); TG(18:0/22:6(4Z,7Z,10Z,13Z,16Z,19Z)/18:1(11Z)) (PMID 22753953); TG(18:0/22:6(4Z,7Z,10Z,13Z,16Z,19Z)/18:1(9Z)) (PMID 22753953); TG(18:0/22:6(4Z,7Z,10Z,13Z,16Z,19Z)/20:1(11Z)) (PMID 22753953); TG(18:0/22:6(4Z,7Z,10Z,13Z,16Z,19Z)/20:3(5Z,8Z,11Z)) (PMID 22753953); TG(18:0/22:6(4Z,7Z,10Z,13Z,16Z,19Z)/22:1(13Z)) (PMID 22753953); TG(18:0/22:6(4Z,7Z,10Z,13Z,16Z,19Z)/24:1(15Z)) (PMID 22753953); TG(18:0/22:6(4Z,7Z,10Z,13Z,16Z,19Z)/18:2(9Z,12Z)) (PMID 22753953); TG(18:0/22:6(4Z,7Z,10Z,13Z,16Z,19Z)/18:3(6Z,9Z,12Z)) (PMID 22753953); TG(18:0/22:6(4Z,7Z,10Z,13Z,16Z,19Z)/20:2n6) (PMID 22753953); TG(18:0/22:6(4Z,7Z,10Z,13Z,16Z,19Z)/20:3n6) (PMID 22753953); TG(18:0/22:6(4Z,7Z,10Z,13Z,16Z,19Z)/20:4(5Z,8Z,11Z,14Z)) (PMID 22753953); TG(18:0/22:6(4Z,7Z,10Z,13Z,16Z,19Z)/22:2(13Z,16Z)) (PMID 22753953); TG(18:0/22:6(4Z,7Z,10Z,13Z,16Z,19Z)/22:4(7Z,10Z,13Z,16Z)) (PMID 22753953); TG(18:0/22:6(4Z,7Z,10Z,13Z,16Z,19Z)/22:5(4Z,7Z,10Z,13Z,16Z)) (PMID 22753953); TG(18:0/22:6(4Z,7Z,10Z,13Z,16Z,19Z)/18:3(9Z,12Z,15Z)) (PMID 22753953); TG(18:0/22:6(4Z,7Z,10Z,13Z,16Z,19Z)/18:4(6Z,9Z,12Z,15Z)) (PMID 22753953); TG(18:0/22:6(4Z,7Z,10Z,13Z,16Z,19Z)/20:4(8Z,11Z,14Z,17Z)) (PMID 22753953); TG(18:0/22:6(4Z,7Z,10Z,13Z,16Z,19Z)/20:5(5Z,8Z,11Z,14Z,17Z)) (PMID 22753953); TG(18:0/22:6(4Z,7Z,10Z,13Z,16Z,19Z)/22:5(7Z,10Z,13Z,16Z,19Z)) (PMID 22753953); TG(18:0/22:6(4Z,7Z,10Z,13Z,16Z,19Z)/22:6(4Z,7Z,10Z,13Z,16Z,19Z)) (PMID 22753953); TG(18:0/22:6(4Z,7Z,10Z,13Z,16Z,19Z)/O-18:0) (PMID 22753953); TG(18:0/O-18:0/18:0) (PMID 22753953); TG(18:0/O-18:0/20:0) (PMID 22753953); TG(18:0/O-18:0/22:0) (PMID 22753953); TG(18:0/O-18:0/24:0) (PMID 22753953); TG(18:0/O-18:0/14:1(9Z)) (PMID 22753953); TG(18:0/O-18:0/16:1(9Z)) (PMID 22753953); TG(18:0/O-18:0/18:1(11Z)) (PMID 22753953); TG(18:0/O-18:0/18:1(9Z)) (PMID 22753953); TG(18:0/O-18:0/20:1(11Z)) (PMID 22753953); TG(18:0/O-18:0/20:3(5Z,8Z,11Z)) (PMID 22753953); TG(18:0/O-18:0/22:1(13Z)) (PMID 22753953); TG(18:0/O-18:0/24:1(15Z)) (PMID 22753953); TG(18:0/O-18:0/18:2(9Z,12Z)) (PMID 22753953); TG(18:0/O-18:0/18:3(6Z,9Z,12Z)) (PMID 22753953); TG(18:0/O-18:0/20:2n6) (PMID 22753953); TG(18:0/O-18:0/20:3n6) (PMID 22753953); TG(18:0/O-18:0/20:4(5Z,8Z,11Z,14Z)) (PMID 22753953); TG(18:0/O-18:0/22:2(13Z,16Z)) (PMID 22753953); TG(18:0/O-18:0/22:4(7Z,10Z,13Z,16Z)) (PMID 22753953); TG(18:0/O-18:0/22:5(4Z,7Z,10Z,13Z,16Z)) (PMID 22753953); TG(18:0/O-18:0/18:3(9Z,12Z,15Z)) (PMID 22753953); TG(18:0/O-18:0/18:4(6Z,9Z,12Z,15Z)) (PMID 22753953); TG(18:0/O-18:0/20:4(8Z,11Z,14Z,17Z)) (PMID 22753953); TG(18:0/O-18:0/20:5(5Z,8Z,11Z,14Z,17Z)) (PMID 22753953); TG(18:0/O-18:0/22:5(7Z,10Z,13Z,16Z,19Z)) (PMID 22753953); TG(18:0/O-18:0/22:6(4Z,7Z,10Z,13Z,16Z,19Z)) (PMID 22753953); TG(20:0/14:0/20:0) (PMID 22753953); TG(20:0/14:0/22:0) (PMID 22753953); TG(20:0/14:0/24:0) (PMID 22753953); TG(20:0/14:0/14:1(9Z)) (PMID 22753953); TG(20:0/14:0/16:1(9Z)) (PMID 22753953); TG(20:0/14:0/18:1(11Z)) (PMID 22753953); TG(20:0/14:0/18:1(9Z)) (PMID 22753953); TG(20:0/14:0/20:1(11Z)) (PMID 22753953); TG(20:0/14:0/20:3(5Z,8Z,11Z)) (PMID 22753953); TG(20:0/14:0/22:1(13Z)) (PMID 22753953); TG(20:0/14:0/24:1(15Z)) (PMID 22753953); TG(20:0/14:0/18:2(9Z,12Z)) (PMID 22753953); TG(20:0/14:0/18:3(6Z,9Z,12Z)) (PMID 22753953); TG(20:0/14:0/20:2n6) (PMID 22753953); TG(20:0/14:0/20:3n6) (PMID 22753953); TG(20:0/14:0/20:4(5Z,8Z,11Z,14Z)) (PMID 22753953); TG(20:0/14:0/22:2(13Z,16Z)) (PMID 22753953); TG(20:0/14:0/22:4(7Z,10Z,13Z,16Z)) (PMID 22753953); TG(20:0/14:0/22:5(4Z,7Z,10Z,13Z,16Z)) (PMID 22753953); TG(20:0/14:0/18:3(9Z,12Z,15Z)) (PMID 22753953); TG(20:0/14:0/18:4(6Z,9Z,12Z,15Z)) (PMID 22753953); TG(20:0/14:0/20:4(8Z,11Z,14Z,17Z)) (PMID 22753953); TG(20:0/14:0/20:5(5Z,8Z,11Z,14Z,17Z)) (PMID 22753953); TG(20:0/14:0/22:5(7Z,10Z,13Z,16Z,19Z)) (PMID 22753953); TG(20:0/14:0/22:6(4Z,7Z,10Z,13Z,16Z,19Z)) (PMID 22753953); TG(20:0/14:0/O-18:0) (PMID 22753953); TG(20:0/15:0/20:0) (PMID 22753953); TG(20:0/15:0/22:0) (PMID 22753953); TG(20:0/15:0/24:0) (PMID 22753953); TG(20:0/15:0/14:1(9Z)) (PMID 22753953); TG(20:0/15:0/16:1(9Z)) (PMID 22753953); TG(20:0/15:0/18:1(11Z)) (PMID 22753953); TG(20:0/15:0/18:1(9Z)) (PMID 22753953); TG(20:0/15:0/20:1(11Z)) (PMID 22753953); TG(20:0/15:0/20:3(5Z,8Z,11Z)) (PMID 22753953); TG(20:0/15:0/22:1(13Z)) (PMID 22753953); TG(20:0/15:0/24:1(15Z)) (PMID 22753953); TG(20:0/15:0/18:2(9Z,12Z)) (PMID 22753953); TG(20:0/15:0/18:3(6Z,9Z,12Z)) (PMID 22753953); TG(20:0/15:0/20:2n6) (PMID 22753953); TG(20:0/15:0/20:3n6) (PMID 22753953); TG(20:0/15:0/20:4(5Z,8Z,11Z,14Z)) (PMID 22753953); TG(20:0/15:0/22:2(13Z,16Z)) (PMID 22753953); TG(20:0/15:0/22:4(7Z,10Z,13Z,16Z)) (PMID 22753953); TG(20:0/15:0/22:5(4Z,7Z,10Z,13Z,16Z)) (PMID 22753953); TG(20:0/15:0/18:3(9Z,12Z,15Z)) (PMID 22753953); TG(20:0/15:0/18:4(6Z,9Z,12Z,15Z)) (PMID 22753953); TG(20:0/15:0/20:4(8Z,11Z,14Z,17Z)) (PMID 22753953); TG(20:0/15:0/20:5(5Z,8Z,11Z,14Z,17Z)) (PMID 22753953); TG(20:0/15:0/22:5(7Z,10Z,13Z,16Z,19Z)) (PMID 22753953); TG(20:0/15:0/22:6(4Z,7Z,10Z,13Z,16Z,19Z)) (PMID 22753953); TG(20:0/15:0/O-18:0) (PMID 22753953); TG(20:0/16:0/20:0) (PMID 22753953); TG(20:0/16:0/22:0) (PMID 22753953); TG(20:0/16:0/24:0) (PMID 22753953); TG(20:0/16:0/14:1(9Z)) (PMID 22753953); TG(20:0/16:0/16:1(9Z)) (PMID 22753953); TG(20:0/16:0/18:1(11Z)) (PMID 22753953); TG(20:0/16:0/18:1(9Z)) (PMID 22753953); TG(20:0/16:0/20:1(11Z)) (PMID 22753953); TG(20:0/16:0/20:3(5Z,8Z,11Z)) (PMID 22753953); TG(20:0/16:0/22:1(13Z)) (PMID 22753953); TG(20:0/16:0/24:1(15Z)) (PMID 22753953); TG(20:0/16:0/18:2(9Z,12Z)) (PMID 22753953); TG(20:0/16:0/18:3(6Z,9Z,12Z)) (PMID 22753953); TG(20:0/16:0/20:2n6) (PMID 22753953); TG(20:0/16:0/20:3n6) (PMID 22753953); TG(20:0/16:0/20:4(5Z,8Z,11Z,14Z)) (PMID 22753953); TG(20:0/16:0/22:2(13Z,16Z)) (PMID 22753953); TG(20:0/16:0/22:4(7Z,10Z,13Z,16Z)) (PMID 22753953); TG(20:0/16:0/22:5(4Z,7Z,10Z,13Z,16Z)) (PMID 22753953); TG(20:0/16:0/18:3(9Z,12Z,15Z)) (PMID 22753953); TG(20:0/16:0/18:4(6Z,9Z,12Z,15Z)) (PMID 22753953); TG(20:0/16:0/20:4(8Z,11Z,14Z,17Z)) (PMID 22753953); TG(20:0/16:0/20:5(5Z,8Z,11Z,14Z,17Z)) (PMID 22753953); TG(20:0/16:0/22:5(7Z,10Z,13Z,16Z,19Z)) (PMID 22753953); TG(20:0/16:0/22:6(4Z,7Z,10Z,13Z,16Z,19Z)) (PMID 22753953); TG(20:0/16:0/O-18:0) (PMID 22753953); TG(20:0/18:0/20:0) (PMID 22753953); TG(20:0/18:0/22:0) (PMID 22753953); TG(20:0/18:0/24:0) (PMID 22753953); TG(20:0/18:0/14:1(9Z)) (PMID 22753953); TG(20:0/18:0/16:1(9Z)) (PMID 22753953); TG(20:0/18:0/18:1(11Z)) (PMID 22753953); TG(20:0/18:0/18:1(9Z)) (PMID 22753953); TG(20:0/18:0/20:1(11Z)) (PMID 22753953); TG(20:0/18:0/20:3(5Z,8Z,11Z)) (PMID 22753953); TG(20:0/18:0/22:1(13Z)) (PMID 22753953); TG(20:0/18:0/24:1(15Z)) (PMID 22753953); TG(20:0/18:0/18:2(9Z,12Z)) (PMID 22753953); TG(20:0/18:0/18:3(6Z,9Z,12Z)) (PMID 22753953); TG(20:0/18:0/20:2n6) (PMID 22753953); TG(20:0/18:0/20:3n6) (PMID 22753953); TG(20:0/18:0/20:4(5Z,8Z,11Z,14Z)) (PMID 22753953); TG(20:0/18:0/22:2(13Z,16Z)) (PMID 22753953); TG(20:0/18:0/22:4(7Z,10Z,13Z,16Z)) (PMID 22753953); TG(20:0/18:0/22:5(4Z,7Z,10Z,13Z,16Z)) (PMID 22753953); TG(20:0/18:0/18:3(9Z,12Z,15Z)) (PMID 22753953); TG(20:0/18:0/18:4(6Z,9Z,12Z,15Z)) (PMID 22753953); TG(20:0/18:0/20:4(8Z,11Z,14Z,17Z)) (PMID 22753953); TG(20:0/18:0/20:5(5Z,8Z,11Z,14Z,17Z)) (PMID 22753953); TG(20:0/18:0/22:5(7Z,10Z,13Z,16Z,19Z)) (PMID 22753953); TG(20:0/18:0/22:6(4Z,7Z,10Z,13Z,16Z,19Z)) (PMID 22753953); TG(20:0/18:0/O-18:0) (PMID 22753953); TG(20:0/20:0/20:0) (PMID 22753953); TG(20:0/20:0/22:0) (PMID 22753953); TG(20:0/20:0/24:0) (PMID 22753953); TG(20:0/20:0/14:1(9Z)) (PMID 22753953); TG(20:0/20:0/16:1(9Z)) (PMID 22753953); TG(20:0/20:0/18:1(11Z)) (PMID 22753953); TG(20:0/20:0/18:1(9Z)) (PMID 22753953); TG(20:0/20:0/20:3(5Z,8Z,11Z)) (PMID 22753953); TG(20:0/20:0/22:1(13Z)) (PMID 22753953); TG(20:0/20:0/24:1(15Z)) (PMID 22753953); TG(20:0/20:0/18:2(9Z,12Z)) (PMID 22753953); TG(20:0/20:0/18:3(6Z,9Z,12Z)) (PMID 22753953); TG(20:0/20:0/20:2n6) (PMID 22753953); TG(20:0/20:0/20:3n6) (PMID 22753953); TG(20:0/20:0/22:2(13Z,16Z)) (PMID 22753953); TG(20:0/20:0/22:4(7Z,10Z,13Z,16Z)) (PMID 22753953); TG(20:0/20:0/22:5(4Z,7Z,10Z,13Z,16Z)) (PMID 22753953); TG(20:0/20:0/18:3(9Z,12Z,15Z)) (PMID 22753953); TG(20:0/20:0/18:4(6Z,9Z,12Z,15Z)) (PMID 22753953); TG(20:0/20:0/20:4(8Z,11Z,14Z,17Z)) (PMID 22753953); TG(20:0/20:0/20:5(5Z,8Z,11Z,14Z,17Z)) (PMID 22753953); TG(20:0/20:0/22:5(7Z,10Z,13Z,16Z,19Z)) (PMID 22753953); TG(20:0/20:0/22:6(4Z,7Z,10Z,13Z,16Z,19Z)) (PMID 22753953); TG(20:0/20:0/O-18:0) (PMID 22753953); TG(20:0/22:0/20:0) (PMID 22753953); TG(20:0/22:0/22:0) (PMID 22753953); TG(20:0/22:0/24:0) (PMID 22753953); TG(20:0/22:0/14:1(9Z)) (PMID 22753953); TG(20:0/22:0/16:1(9Z)) (PMID 22753953); TG(20:0/22:0/18:1(11Z)) (PMID 22753953); TG(20:0/22:0/18:1(9Z)) (PMID 22753953); TG(20:0/22:0/20:1(11Z)) (PMID 22753953); TG(20:0/22:0/20:3(5Z,8Z,11Z)) (PMID 22753953); TG(20:0/22:0/22:1(13Z)) (PMID 22753953); TG(20:0/22:0/24:1(15Z)) (PMID 22753953); TG(20:0/22:0/18:2(9Z,12Z)) (PMID 22753953); TG(20:0/22:0/18:3(6Z,9Z,12Z)) (PMID 22753953); TG(20:0/22:0/20:2n6) (PMID 22753953); TG(20:0/22:0/20:3n6) (PMID 22753953); TG(20:0/22:0/20:4(5Z,8Z,11Z,14Z)) (PMID 22753953); TG(20:0/22:0/22:2(13Z,16Z)) (PMID 22753953); TG(20:0/22:0/22:4(7Z,10Z,13Z,16Z)) (PMID 22753953); TG(20:0/22:0/22:5(4Z,7Z,10Z,13Z,16Z)) (PMID 22753953); TG(20:0/22:0/18:3(9Z,12Z,15Z)) (PMID 22753953); TG(20:0/22:0/18:4(6Z,9Z,12Z,15Z)) (PMID 22753953); TG(20:0/22:0/20:4(8Z,11Z,14Z,17Z)) (PMID 22753953); TG(20:0/22:0/20:5(5Z,8Z,11Z,14Z,17Z)) (PMID 22753953); TG(20:0/22:0/22:5(7Z,10Z,13Z,16Z,19Z)) (PMID 22753953); TG(20:0/22:0/22:6(4Z,7Z,10Z,13Z,16Z,19Z)) (PMID 22753953); TG(20:0/22:0/O-18:0) (PMID 22753953); TG(20:0/24:0/20:0) (PMID 22753953); TG(20:0/24:0/22:0) (PMID 22753953); TG(20:0/24:0/24:0) (PMID 22753953); TG(20:0/24:0/14:1(9Z)) (PMID 22753953); TG(20:0/24:0/16:1(9Z)) (PMID 22753953); TG(20:0/24:0/18:1(11Z)) (PMID 22753953); TG(20:0/24:0/18:1(9Z)) (PMID 22753953); TG(20:0/24:0/20:1(11Z)) (PMID 22753953); TG(20:0/24:0/20:3(5Z,8Z,11Z)) (PMID 22753953); TG(20:0/24:0/22:1(13Z)) (PMID 22753953); TG(20:0/24:0/24:1(15Z)) (PMID 22753953); TG(20:0/24:0/18:2(9Z,12Z)) (PMID 22753953); TG(20:0/24:0/18:3(6Z,9Z,12Z)) (PMID 22753953); TG(20:0/24:0/20:2n6) (PMID 22753953); TG(20:0/24:0/20:3n6) (PMID 22753953); TG(20:0/24:0/20:4(5Z,8Z,11Z,14Z)) (PMID 22753953); TG(20:0/24:0/22:2(13Z,16Z)) (PMID 22753953); TG(20:0/24:0/22:4(7Z,10Z,13Z,16Z)) (PMID 22753953); TG(20:0/24:0/22:5(4Z,7Z,10Z,13Z,16Z)) (PMID 22753953); TG(20:0/24:0/18:3(9Z,12Z,15Z)) (PMID 22753953); TG(20:0/24:0/18:4(6Z,9Z,12Z,15Z)) (PMID 22753953); TG(20:0/24:0/20:4(8Z,11Z,14Z,17Z)) (PMID 22753953); TG(20:0/24:0/20:5(5Z,8Z,11Z,14Z,17Z)) (PMID 22753953); TG(20:0/24:0/22:5(7Z,10Z,13Z,16Z,19Z)) (PMID 22753953); TG(20:0/24:0/22:6(4Z,7Z,10Z,13Z,16Z,19Z)) (PMID 22753953); TG(20:0/24:0/O-18:0) (PMID 22753953); TG(20:0/14:1(9Z)/20:0) (PMID 22753953); TG(20:0/14:1(9Z)/22:0) (PMID 22753953); TG(20:0/14:1(9Z)/24:0) (PMID 22753953); TG(20:0/14:1(9Z)/14:1(9Z)) (PMID 22753953); TG(20:0/14:1(9Z)/16:1(9Z)) (PMID 22753953); TG(20:0/14:1(9Z)/18:1(11Z)) (PMID 22753953); TG(20:0/14:1(9Z)/18:1(9Z)) (PMID 22753953); TG(20:0/14:1(9Z)/20:1(11Z)) (PMID 22753953)